agita_genomic (mishakula-group/Dechloromonas_agitata_GSM): nitrate reduction VII (denitrification)
Organism: an organism or community that the file does not name
5 reactions and 4 genes.

1. nitric-oxide:ferricytochrome-c oxidoreductase, EC 1.7.2.1, 1.9.3.2
   2 H+-c0 [cytosol] + Cytochrome c2+-c0 [cytosol] + Nitrite-e0 [extracellular] -> Cytochrome c3+-c0 [cytosol] + H2O-e0 [extracellular] + NO [extracellular]
   Genes: NZ_KI912532_1_3582549_3580957

2. Nitrogen:(NAD) oxidoreductase (N2O-forming), EC 1.7.2.4
   H+-c0 + NADH-c0 + Nitrous oxide-c0 -> H2O-c0 + NAD-c0 + N2-c0  (cytosol)
   Genes: NZ_KI912532_1_2294285_2292453

3. NarA, EC 1.7.5.1
   Nitrate-c0 + Ubiquinol-8-c0 -> H2O-c0 + Nitrite-c0 + Ubiquinone-8-c0  (cytosol)
   Genes: NZ_KI912532_1_1134150_1132642 and NZ_KI912532_1_1137936_1134244

4. Nitrite reductase (NO forming), EC 1.7.2.1, 1.9.3.2
   2 H+-c0 + Nitrite-c0 + Cytochrome c2+-c0 -> H2O-c0 + Cytochrome c3+-c0 + NO  (cytosol)
   Genes: NZ_KI912532_1_3582549_3580957

5. nitrous-oxide reductase, EC 1.7.2.4
   2 Cytochrome c2+-c0 [cytosol] + 2 H+-e0 [extracellular] + Nitrous oxide-c0 [cytosol] -> H2O-c0 [cytosol] + 2 Cytochrome c3+-c0 [cytosol] + N2-c0 [cytosol]
   Genes: NZ_KI912532_1_2294285_2292453

Genes: NZ_KI912532_1_3582549_3580957, NZ_KI912532_1_2294285_2292453, NZ_KI912532_1_1134150_1132642, NZ_KI912532_1_1137936_1134244